Pathway: Purine metabolism - Streptococcus pneumoniae OXC141 (serotype 3)
KEGG pathway snx00230
Organism: Streptococcus pneumoniae OXC141 (serotype 3) (Prokaryotes > Bacteria > Bacilli > Streptococcus)
Projected from a reference pathway through KEGG orthologs, so not all of it need apply to this organism.
Class: Metabolism > Nucleotide metabolism

## De novo purine biosynthesis, PRPP + glutamine => IMP (module M00048, complete in this genome)
1) 5-Phospho-alpha-D-ribose 1-diphosphate + L-Glutamine => 5-Phosphoribosylamine. 5-Phosphoribosylamine + Diphosphate + L-Glutamate <=> L-Glutamine + 5-Phospho-alpha-D-ribose 1-diphosphate + H2O (R01072, EC 2.4.2.14). Catalysed by amidophosphoribosyltransferase: purF (SPNOXC00860).
2) 5-Phosphoribosylamine => 5'-Phosphoribosylglycinamide. ATP + 5-Phosphoribosylamine + Glycine <=> ADP + Orthophosphate + 5'-Phosphoribosylglycinamide (R04144, EC 6.3.4.13). Catalysed by phosphoribosylamine---glycine ligase: purD (SPNOXC00910).
3) 5'-Phosphoribosylglycinamide => 5'-Phosphoribosyl-N-formylglycinamide. 10-Formyltetrahydrofolate + 5'-Phosphoribosylglycinamide <=> Tetrahydrofolate + 5'-Phosphoribosyl-N-formylglycinamide (R04325, EC 2.1.2.2). Catalysed by phosphoribosylglycinamide formyltransferase 1: purN (SPNOXC00880).
4) 5'-Phosphoribosyl-N-formylglycinamide => 2-(Formamido)-N1-(5'-phosphoribosyl)acetamidine. ATP + 5'-Phosphoribosyl-N-formylglycinamide + L-Glutamine + H2O <=> ADP + Orthophosphate + 2-(Formamido)-N1-(5'-phosphoribosyl)acetamidine + L-Glutamate (R04463, EC 6.3.5.3). Catalysed by phosphoribosylformylglycinamidine synthase: SPNOXC00850.
5) 2-(Formamido)-N1-(5'-phosphoribosyl)acetamidine => Aminoimidazole ribotide. ATP + 2-(Formamido)-N1-(5'-phosphoribosyl)acetamidine <=> ADP + Orthophosphate + Aminoimidazole ribotide (R04208, EC 6.3.3.1). Catalysed by phosphoribosylformylglycinamidine cyclo-ligase: purM (SPNOXC00870).
6) Aminoimidazole ribotide => 5-Carboxyamino-1-(5-phospho-D-ribosyl)imidazole. ATP + Aminoimidazole ribotide + HCO3- <=> ADP + Orthophosphate + 5-Carboxyamino-1-(5-phospho-D-ribosyl)imidazole (R07404, EC 6.3.4.18). Catalysed by 5-(carboxyamino)imidazole ribonucleotide synthase: purK (SPNOXC00930).
7) 5-Carboxyamino-1-(5-phospho-D-ribosyl)imidazole <=> 1-(5-Phospho-D-ribosyl)-5-amino-4-imidazolecarboxylate (R07405, EC 5.4.99.18). Catalysed by 5-(carboxyamino)imidazole ribonucleotide mutase: purE (SPNOXC00920).
8) 1-(5-Phospho-D-ribosyl)-5-amino-4-imidazolecarboxylate <=> 1-(5'-Phosphoribosyl)-5-amino-4-(N-succinocarboxamide)-imidazole. ATP + 1-(5-Phospho-D-ribosyl)-5-amino-4-imidazolecarboxylate + L-Aspartate <=> ADP + Orthophosphate + 1-(5'-Phosphoribosyl)-5-amino-4-(N-succinocarboxamide)-imidazole (R04591, EC 6.3.2.6). Catalysed by phosphoribosylaminoimidazole-succinocarboxamide synthase: purC (SPNOXC00840).
9) 1-(5'-Phosphoribosyl)-5-amino-4-(N-succinocarboxamide)-imidazole <=> 1-(5'-Phosphoribosyl)-5-amino-4-imidazolecarboxamide. 1-(5'-Phosphoribosyl)-5-amino-4-(N-succinocarboxamide)-imidazole <=> Fumarate + 1-(5'-Phosphoribosyl)-5-amino-4-imidazolecarboxamide (R04559, EC 4.3.2.2). Catalysed by adenylosuccinate lyase: purB (SPNOXC00940).
10) 1-(5'-Phosphoribosyl)-5-amino-4-imidazolecarboxamide => 1-(5'-Phosphoribosyl)-5-formamido-4-imidazolecarboxamide. 10-Formyltetrahydrofolate + 1-(5'-Phosphoribosyl)-5-amino-4-imidazolecarboxamide <=> Tetrahydrofolate + 1-(5'-Phosphoribosyl)-5-formamido-4-imidazolecarboxamide (R04560, EC 2.1.2.3). Catalysed by phosphoribosylaminoimidazolecarboxamide formyltransferase / IMP cyclohydrolase: purH (SPNOXC00900).
11) 1-(5'-Phosphoribosyl)-5-formamido-4-imidazolecarboxamide <=> IMP. IMP + H2O <=> 1-(5'-Phosphoribosyl)-5-formamido-4-imidazolecarboxamide (R01127, EC 3.5.4.10). Catalysed by phosphoribosylaminoimidazolecarboxamide formyltransferase / IMP cyclohydrolase: purH.

## Guanine ribonucleotide biosynthesis, IMP => GDP,GTP (module M00050, complete in this genome)
1) IMP => Xanthosine 5'-phosphate. IMP + NAD+ + H2O <=> Xanthosine 5'-phosphate + NADH + H+ (R01130, EC 1.1.1.205). Catalysed by IMP dehydrogenase: guaB (SPNOXC19700).
2) Xanthosine 5'-phosphate => GMP. ATP + Xanthosine 5'-phosphate + Ammonia <=> AMP + Diphosphate + GMP (R01230, EC 6.3.5.2). Catalysed by GMP synthase (glutamine-hydrolysing): guaA (SPNOXC12710). Alternatively: ATP + Xanthosine 5'-phosphate + L-Glutamine + H2O <=> AMP + Diphosphate + GMP + L-Glutamate (R01231, EC 6.3.5.2). Catalysed by GMP synthase (glutamine-hydrolysing): guaA.
3) GMP <=> GDP. ATP + GMP <=> ADP + GDP (R00332, EC 2.7.4.8). Catalysed by guanylate kinase: gmk (SPNOXC15300).
4) GDP <=> GTP. ATP + GDP <=> ADP + GTP (R00330, EC 2.7.4.6). Catalysed by nucleoside-diphosphate kinase: ndk (SPNOXC17190).

## Adenine ribonucleotide biosynthesis, IMP => ADP,ATP (module M00049, complete in this genome)
1) IMP => N6-(1,2-Dicarboxyethyl)-AMP. GTP + IMP + L-Aspartate <=> GDP + Orthophosphate + N6-(1,2-Dicarboxyethyl)-AMP (R01135, EC 6.3.4.4). Catalysed by adenylosuccinate synthase: purA (SPNOXC00170).
2) N6-(1,2-Dicarboxyethyl)-AMP => AMP. N6-(1,2-Dicarboxyethyl)-AMP <=> Fumarate + AMP (R01083, EC 4.3.2.2). Catalysed by adenylosuccinate lyase: purB.
3) AMP <=> ADP. ATP + AMP <=> 2 ADP (R00127, EC 2.7.4.3). Catalysed by adenylate kinase: adk (SPNOXC02530).
4) ADP <=> ATP. ATP + NDP <=> ADP + Nucleoside triphosphate (R00331, EC 2.7.4.6). Catalysed by nucleoside-diphosphate kinase: ndk.

## Deoxyribonucleotide biosynthesis, ADP/GDP/CDP/UDP => dATP/dGTP/dCTP/dUTP (module M00053, complete in this genome)
1) ADP => dADP. dADP + Thioredoxin disulfide + H2O <=> Thioredoxin + ADP (R02017, EC 1.17.4.1). Catalysed by ribonucleoside-diphosphate reductase alpha chain: SPNOXC10600; ribonucleoside-diphosphate reductase beta chain: SPNOXC10610.
2) dADP <=> dATP. ATP + dADP <=> ADP + dATP (R01137, EC 2.7.4.6). Catalysed by nucleoside-diphosphate kinase: ndk.
3) New starting compound: GDP => dGDP. dGDP + Thioredoxin disulfide + H2O <=> GDP + Thioredoxin (R02019, EC 1.17.4.1). Catalysed by ribonucleoside-diphosphate reductase alpha chain: SPNOXC10600; ribonucleoside-diphosphate reductase beta chain: SPNOXC10610.
4) dGDP <=> dGTP. ATP + dGDP <=> ADP + dGTP (R01857, EC 2.7.4.6). Catalysed by nucleoside-diphosphate kinase: ndk.
5) New starting compound: CDP => dCDP. dCDP + Thioredoxin disulfide + H2O <=> Thioredoxin + CDP (R02024, EC 1.17.4.1). Catalysed by ribonucleoside-diphosphate reductase alpha chain: SPNOXC10600; ribonucleoside-diphosphate reductase beta chain: SPNOXC10610.
6) dCDP => dCTP. ATP + dCDP <=> ADP + dCTP (R02326, EC 2.7.4.6). Catalysed by nucleoside-diphosphate kinase: ndk.
7) New starting compound: UDP => dUDP. dUDP + Thioredoxin disulfide + H2O <=> Thioredoxin + UDP (R02018, EC 1.17.4.1). Catalysed by ribonucleoside-diphosphate reductase alpha chain: SPNOXC10600; ribonucleoside-diphosphate reductase beta chain: SPNOXC10610.
8) dUDP => dUTP. ATP + dUDP <=> ADP + dUTP (R02331, EC 2.7.4.6). Catalysed by nucleoside-diphosphate kinase: ndk.

## Further reactions
Inosine <=> Hypoxanthine. Inosine + Orthophosphate <=> Hypoxanthine + alpha-D-Ribose 1-phosphate (R01863, EC 2.4.2.1). Catalysed by purine-nucleoside phosphorylase: punA (SPNOXC07460); purine-nucleoside phosphorylase: deoD (SPNOXC07480).
Guanosine <=> Guanine. Guanosine + Orthophosphate <=> Guanine + alpha-D-Ribose 1-phosphate (R02147, EC 2.4.2.1). Catalysed by purine-nucleoside phosphorylase: punA; purine-nucleoside phosphorylase: deoD.
D-Ribose 5-phosphate => 5-Phospho-alpha-D-ribose 1-diphosphate. ATP + D-Ribose 5-phosphate <=> AMP + 5-Phospho-alpha-D-ribose 1-diphosphate (R01049, EC 2.7.6.1). Catalysed by ribose-phosphate pyrophosphokinase: prsA2 (SPNOXC10040), prsA1 (SPNOXC00690).
1-(5'-Phosphoribosyl)-5-amino-4-imidazolecarboxamide <=> 5-Amino-4-imidazolecarboxyamide. 1-(5'-Phosphoribosyl)-5-amino-4-imidazolecarboxamide + Diphosphate <=> 5-Amino-4-imidazolecarboxyamide + 5-Phospho-alpha-D-ribose 1-diphosphate (R04378, EC 2.4.2.7). Catalysed by adenine phosphoribosyltransferase: apt (SPNOXC13860).
Hypoxanthine => IMP. IMP + Diphosphate <=> Hypoxanthine + 5-Phospho-alpha-D-ribose 1-diphosphate (R01132, EC 2.4.2.8). Catalysed by hypoxanthine phosphoribosyltransferase: hpt (SPNOXC00120).
Adenine <=> Deoxyadenosine. Deoxyadenosine + Orthophosphate <=> Adenine + 2-Deoxy-D-ribose 1-phosphate (R02557, EC 2.4.2.1). Catalysed by purine-nucleoside phosphorylase: punA; purine-nucleoside phosphorylase: deoD.
dAMP <=> dADP. ATP + dAMP <=> ADP + dADP (R01547, EC 2.7.4.3). Catalysed by adenylate kinase: adk.
Deoxyinosine <=> Hypoxanthine. Deoxyinosine + Orthophosphate <=> Hypoxanthine + 2-Deoxy-D-ribose 1-phosphate (R02748, EC 2.4.2.1). Catalysed by purine-nucleoside phosphorylase: punA; purine-nucleoside phosphorylase: deoD.
AMP <=> Adenine. AMP + Diphosphate <=> Adenine + 5-Phospho-alpha-D-ribose 1-diphosphate (R00190, EC 2.4.2.7). Catalysed by adenine phosphoribosyltransferase: apt.
Adenosine <=> Adenine. Adenosine + Orthophosphate <=> Adenine + alpha-D-Ribose 1-phosphate (R01561, EC 2.4.2.1). Catalysed by purine-nucleoside phosphorylase: punA; purine-nucleoside phosphorylase: deoD.
Xanthine => Xanthosine 5'-phosphate. Xanthosine 5'-phosphate + Diphosphate <=> Xanthine + 5-Phospho-alpha-D-ribose 1-diphosphate (R02142, EC 2.4.2.22, 2.4.2.8). Catalysed by hypoxanthine phosphoribosyltransferase: hpt; xanthine phosphoribosyltransferase: xpt (SPNOXC16200).
Xanthosine <=> Xanthine. Xanthosine + Orthophosphate <=> Xanthine + alpha-D-Ribose 1-phosphate (R02297, EC 2.4.2.1). Catalysed by purine-nucleoside phosphorylase: punA; purine-nucleoside phosphorylase: deoD.
Carbamoyl phosphate => HCO3- + Ammonia. ATP + Ammonia + HCO3- <=> ADP + Carbamoyl phosphate + H2O (R00150, EC 2.7.2.2). Catalysed by carbamate kinase: arcC (SPNOXC18960).
ATP => dATP. ATP + Formate <=> dATP + CO2 + H2O (R11634, EC 1.1.98.6). Catalysed by ribonucleoside-triphosphate reductase (formate): nrdD (SPNOXC02260).
GMP => IMP. IMP + Ammonia + NADP+ <=> GMP + NADPH + H+ (R01134, EC 1.7.1.7). Catalysed by GMP reductase: SPNOXC11180.
Guanine => GMP. GMP + Diphosphate <=> Guanine + 5-Phospho-alpha-D-ribose 1-diphosphate (R01229, EC 2.4.2.22, 2.4.2.8). Catalysed by hypoxanthine phosphoribosyltransferase: hpt; xanthine phosphoribosyltransferase: xpt.
dGTP => dGMP. dGTP + H2O <=> dGMP + Diphosphate (R01855, EC 3.6.1.-). Catalysed by XTP/dITP diphosphohydrolase: SPNOXC16510.
dGMP <=> dGDP. ATP + dGMP <=> ADP + dGDP (R02090, EC 2.7.4.8). Catalysed by guanylate kinase: gmk.
N6-Succino-2-amino-2'-deoxyadenylate => dZMP. N6-Succino-2-amino-2'-deoxyadenylate <=> dZMP + Fumarate (R12851, EC 4.3.2.2). Catalysed by adenylosuccinate lyase: purB.
dZMP => dZDP. dZMP + ATP <=> dZDP + ADP (R12852, EC 2.7.4.8). Catalysed by guanylate kinase: gmk.
dZDP => dZTP. dZDP + ATP <=> dZTP + ADP (R12853, EC 2.7.4.6). Catalysed by nucleoside-diphosphate kinase: ndk.
Deoxyguanosine <=> Guanine. Deoxyguanosine + Orthophosphate <=> Guanine + 2-Deoxy-D-ribose 1-phosphate (R01969, EC 2.4.2.1). Catalysed by purine-nucleoside phosphorylase: punA; purine-nucleoside phosphorylase: deoD.
GTP => Guanosine 3'-diphosphate 5'-triphosphate. ATP + GTP <=> AMP + Guanosine 3'-diphosphate 5'-triphosphate (R00429, EC 2.7.6.5). Catalysed by GTP diphosphokinase / guanosine-3',5'-bis(diphosphate) 3'-diphosphatase: relA (SPNOXC14440); GTP pyrophosphokinase: SPNOXC10060.
Guanosine 3',5'-bis(diphosphate) <=> GDP. Guanosine 3',5'-bis(diphosphate) + H2O <=> GDP + Diphosphate (R00336, EC 3.1.7.2). Catalysed by GTP diphosphokinase / guanosine-3',5'-bis(diphosphate) 3'-diphosphatase: relA.
GTP => dGTP. GTP + Formate <=> dGTP + CO2 + H2O (R11633, EC 1.1.98.6). Catalysed by ribonucleoside-triphosphate reductase (formate): nrdD.
IDP <=> ITP. ATP + IDP <=> ADP + ITP (R00722, EC 2.7.4.6). Catalysed by nucleoside-diphosphate kinase: ndk.
ITP => IMP. ITP + H2O <=> IMP + Diphosphate (R00720, EC 3.6.1.66). Catalysed by XTP/dITP diphosphohydrolase: SPNOXC16510.
ADP-ribose => D-Ribose 5-phosphate. ADP-ribose + H2O <=> AMP + D-Ribose 5-phosphate (R01054, EC 3.6.1.13, 3.6.1.-). Catalysed by ADP-ribose diphosphatase: SPNOXC08900.
alpha-D-Ribose 1-phosphate <=> D-Ribose 5-phosphate (R01057, EC 5.4.2.2, 5.4.2.7). Catalysed by phosphoglucomutase: pgm (SPNOXC03620), pgmA (SPNOXC13110); phosphopentomutase: deoB (SPNOXC07440).
XTP => Xanthosine 5'-phosphate. XTP + H2O <=> Xanthosine 5'-phosphate + Diphosphate (R02720, EC 3.6.1.66). Catalysed by XTP/dITP diphosphohydrolase: SPNOXC16510.
dIDP <=> dITP. ATP + dIDP <=> ADP + dITP (R03530, EC 2.7.4.6). Catalysed by nucleoside-diphosphate kinase: ndk.
dITP => 2'-Deoxyinosine 5'-phosphate. dITP + H2O <=> 2'-Deoxyinosine 5'-phosphate + Diphosphate (R03531, EC 3.6.1.66). Catalysed by XTP/dITP diphosphohydrolase: SPNOXC16510.

## Modules complete in this genome
De novo purine biosynthesis, PRPP + glutamine => IMP (M00048)
Adenine ribonucleotide biosynthesis, IMP => ADP,ATP (M00049)
Guanine ribonucleotide biosynthesis, IMP => GDP,GTP (M00050)
Deoxyribonucleotide biosynthesis, ADP/GDP/CDP/UDP => dATP/dGTP/dCTP/dUTP (M00053)
PRPP biosynthesis, ribose-5P => PRPP (M00005)
